blankName (saracardoso/Metabolic_Models): Acylglycerides metabolism
Organism: Homo sapiens
21 reactions and 39 genes.

1. MAR00001, EC 3.1.1.34, 3.1.1.23
   chylomicron → chylomicron remnant + 77243 TAG-chylomicron pool  (extracellular)
   Genes: MGLL or ABHD12 or SDC1 or HSPG2 or ABHD6 or LPL or GPIHBP1
   Evidence: PMID 3942763, 1279089, 5057882, 8728311, 16200213 Closed in the default model.

2. MAR00002, EC 3.1.1.34
   H2O + TAG-chylomicron pool → 1,2-diacylglycerol-chylomicron pool + fatty acid-chylomicron pool  (extracellular)
   Genes: LPL Closed in the default model.

3. MAR00003, EC 3.1.1.3
   1,2-diacylglycerol-chylomicron pool + H2O → 1-acylglycerol-chylomicron pool + fatty acid-chylomicron pool  (extracellular)
   Genes: PNPLA4 or LIPE or PNPLA3 or LIPG or AADAC or DAGLA or DAGLB or LIPC or CEL or PNLIP or PNPLA2 or LIPF or PNLIPRP1 or PNLIPRP3 or PNLIPRP2
   Evidence: PMID 11040182, 1379598, 11812220, 15224187 Closed in the default model.

4. MAR00005, EC 3.1.1.23
   1-acylglycerol-chylomicron pool + H2O → glycerol + fatty acid-chylomicron pool  (cytosol)
   Genes: MGLL or ABHD12 or ABHD6
   Evidence: PMID 2318975, 15272052, 8526865, 889853, 9341166 Closed in the default model.

5. MAR00449, EC 1.1.5.3
   FAD + sn-glycerol-3-phosphate → DHAP + FADH2  (mitochondria)
   Genes: GPD2
   Evidence: PMID 7821823, 8687421, 8163052 Closed in the default model.

6. MAR00668, EC 3.1.1.3
   1,2-diacylglycerol-LD-PI pool + H2O → 1-acylglycerol-LD-PI pool + H+ + fatty acid pool  (cytosol)
   Genes: PNPLA4 or LIPE or PNPLA3 or LIPG or AADAC or DAGLA or DAGLB or LIPC or CEL or PNLIP or PNPLA2 or LIPF or PNLIPRP1 or PNLIPRP3 or PNLIPRP2
   Evidence: PMID 11812220, 15224187

7. MAR00683, EC 3.1.1.23
   1-acylglycerol-LD-PI pool + H2O → glycerol + H+ + fatty acid pool  (cytosol)
   Genes: MGLL or ABHD12 or ABHD6
   Evidence: PMID 15272052, 8526865, 889853, 9341166

8. MAR00669, EC 3.1.1.3
   1,2-diacylglycerol-LD-PC pool + H2O → 1-acylglycerol-LD-PC pool + H+ + fatty acid pool  (cytosol)
   Genes: PNPLA4 or LIPE or PNPLA3 or LIPG or AADAC or DAGLA or DAGLB or LIPC or CEL or PNLIP or PNPLA2 or LIPF or PNLIPRP1 or PNLIPRP3 or PNLIPRP2
   Evidence: PMID 11812220, 15224187

9. MAR00680, EC 3.1.1.23
   1-acylglycerol-LD-PC pool + H2O → glycerol + H+ + fatty acid pool  (cytosol)
   Genes: MGLL or ABHD12 or ABHD6
   Evidence: PMID 15272052, 8526865, 889853, 9341166 Closed in the default model.

10. MAR00670, EC 3.1.1.3
   1,2-diacylglycerol-LD-PE pool + H2O → 1-acylglycerol-LD-PE pool + H+ + fatty acid pool  (cytosol)
   Genes: PNPLA4 or LIPE or PNPLA3 or LIPG or AADAC or DAGLA or DAGLB or LIPC or CEL or PNLIP or PNPLA2 or LIPF or PNLIPRP1 or PNLIPRP3 or PNLIPRP2
   Evidence: PMID 11812220, 15224187

11. MAR00681, EC 3.1.1.23
   1-acylglycerol-LD-PE pool + H2O → glycerol + H+ + fatty acid pool  (cytosol)
   Genes: MGLL or ABHD12 or ABHD6
   Evidence: PMID 15272052, 8526865, 889853, 9341166 Closed in the default model.

12. MAR00671, EC 3.1.1.3
   1,2-diacylglycerol-LD-PS pool + H2O → 1-acylglycerol-LD-PS pool + H+ + fatty acid pool  (cytosol)
   Genes: PNPLA4 or LIPE or PNPLA3 or LIPG or AADAC or DAGLA or DAGLB or LIPC or CEL or PNLIP or PNPLA2 or LIPF or PNLIPRP1 or PNLIPRP3 or PNLIPRP2
   Evidence: PMID 11812220, 15224187

13. MAR00682, EC 3.1.1.23
   1-acylglycerol-LD-PS pool + H2O → glycerol + H+ + fatty acid pool  (cytosol)
   Genes: MGLL or ABHD12 or ABHD6
   Evidence: PMID 15272052, 8526865, 889853, 9341166 Closed in the default model.

14. MAR00672, EC 3.1.1.3
   1,2-diacylglycerol-LD-SM pool + H2O → 1-acylglycerol-LD-SM pool + H+ + fatty acid pool  (cytosol)
   Genes: PNPLA4 or LIPE or PNPLA3 or LIPG or AADAC or DAGLA or DAGLB or LIPC or CEL or PNLIP or PNPLA2 or LIPF or PNLIPRP1 or PNLIPRP3 or PNLIPRP2
   Evidence: PMID 11812220, 15224187

15. MAR00684, EC 3.1.1.23
   1-acylglycerol-LD-SM pool + H2O → glycerol + H+ + fatty acid pool  (cytosol)
   Genes: MGLL or ABHD12 or ABHD6
   Evidence: PMID 15272052, 8526865, 889853, 9341166 Closed in the default model.

16. MAR07588, EC 2.3.1.42
   DHAP + acyl-CoA pool → acylglycerone-phosphate + CoA  (cytosol)
   Genes: GNPAT

17. MAR00604, EC 2.7.1.107
   1,2-diacylglycerol-LD-TAG pool + ATP → ADP + H+ + phosphatidate-LD-TAG pool  (cytosol)
   Genes: DGKG or DGKA or DGKD or DGKH or DGKB or DGKQ or DGKZ or DGKE or DGKI or DGKK Closed in the default model.

18. MAR00605, EC 2.3.1.20, 2.3.1.22
   1,2-diacylglycerol-LD-TAG pool + acyl-CoA pool → CoA + TAG-LD pool  (cytosol)
   Genes: DGAT2 or MOGAT3 or MOGAT1 or MOGAT2 or DGAT1
   Evidence: PMID 9789033 Closed in the default model.

19. MAR00665, EC 3.1.1.3
   H2O + TAG-LD pool → 1,2-diacylglycerol-LD-TAG pool + H+ + fatty acid pool  (cytosol)
   Genes: PNPLA4 or LIPE or PNPLA3 or LIPG or AADAC or DAGLA or DAGLB or LIPC or CEL or PNLIP or PNPLA2 or LIPF or PNLIPRP1 or PNLIPRP3 or PNLIPRP2
   Evidence: PMID 11812220, 15224187 Closed in the default model.

20. MAR00667, EC 3.1.1.3
   1,2-diacylglycerol-LD-TAG pool + H2O → 1-acylglycerol-LD-TG1 pool + H+ + fatty acid pool  (cytosol)
   Genes: PNPLA4 or LIPE or PNPLA3 or LIPG or AADAC or DAGLA or DAGLB or LIPC or CEL or PNLIP or PNPLA2 or LIPF or PNLIPRP1 or PNLIPRP3 or PNLIPRP2
   Evidence: PMID 11812220, 15224187

21. MAR00679, EC 3.1.1.23
   1-acylglycerol-LD-TG1 pool + H2O → glycerol + H+ + fatty acid pool  (cytosol)
   Genes: MGLL or ABHD12 or ABHD6
   Evidence: PMID 15272052, 8526865, 889853, 9341166 Closed in the default model.